Steroid biosynthesis in an organism or community that the file does not name
Subsystem of model_iRV930 (hongzhonglu/AlphaGEM), a genome-scale metabolic model of an organism or community that the file does not name. It holds 17 reactions and 16 genes.

1. 14-Demethyllanosterol+NADP+<=>4,4-Dimethyl-5alpha-cholesta-8,14,24-trien-3beta-ol+NADPH+H+ (R05639_C25__cyto), EC 1.3.1.70
   14-Demethyllanosterol + NADP+ <-> NADPH + H+ + 4,4-Dimethyl-5alpha-cholesta-8,14,24-trien-3beta-ol  (CYTOPLASM)
   Genes: ERG24 [CAALFM_C209400CA]
   KEGG R05639

2. Lanosterol+3[ReducedNADPH---hemoproteinreductase]+3Oxygen<=>4,4-Dimethyl-5alpha-cholesta-8,14,24-trien-3beta-ol+Formate+3[OxidizedNADPH---hemoproteinreductase]+4H2O (R05640_C25__cyto), EC 1.14.14.154
   3 [Reduced NADPH---hemoprotein reductase] + Lanosterol + 3 Oxygen + 6 H+ <-> Formate + 4,4-Dimethyl-5alpha-cholesta-8,14,24-trien-3beta-ol + 4 H2O + 3 [Oxidized NADPH---hemoprotein reductase]  (CYTOPLASM)
   Genes: ERG11 [CAALFM_C500660CA]
   KEGG R05640

3. Squalene+Oxygen+[ReducedNADPH---hemoproteinreductase]<=>(S)-2,3-Epoxysqualene+[OxidizedNADPH---hemoproteinreductase]+H2O (R02874_C25__cyto), EC 1.14.14.17
   Squalene + [Reduced NADPH---hemoprotein reductase] + Oxygen + 2 H+ <-> (S)-2,3-Epoxysqualene + H2O + [Oxidized NADPH---hemoprotein reductase]  (CYTOPLASM)
   Genes: ERG1 [CAALFM_C108590CA]
   KEGG R02874

4. (S)-2,3-Epoxysqualene<=>Lanosterol (R03199_C25__cyto), EC 5.4.99.7
   (S)-2,3-Epoxysqualene <-> Lanosterol  (CYTOPLASM)
   Genes: ERG7 [CAALFM_C202460WA]
   KEGG R03199

5. 2trans,trans-Farnesyldiphosphate<=>Diphosphate+Presqualenediphosphate (R00702_C25__cyto), EC 2.5.1.103, 2.5.1.96
   2 trans,trans-Farnesyl diphosphate <-> Presqualene diphosphate + Diphosphate  (CYTOPLASM)
   KEGG R00702

6. Presqualenediphosphate+NADPH+H+<=>Diphosphate+Squalene+NADP+ (R02872_C25__cyto), EC 1.3.1.96
   NADPH + H+ + Presqualene diphosphate <-> Squalene + NADP+ + Diphosphate  (CYTOPLASM)
   KEGG R02872

7. Ergosterol+NADP+<=>Ergosta-5,7,22,24(28)-tetraen-3beta-ol+NADPH+H+ (R05641_C25__cyto), EC 1.3.1.71
   NADP+ + Ergosterol <-> NADPH + Ergosta-5,7,22,24(28)-tetraen-3beta-ol + H+  (CYTOPLASM)
   Genes: ERG4 [CAALFM_C300760WA]
   KEGG R05641

8. 5,7,24(28)-Ergostatrienol+NADPH+H++Oxygen<=>Ergosta-5,7,22,24(28)-tetraen-3beta-ol+NADP++2H2O (R07506_C25__cyto), EC 1.14.19.41
   5,7,24(28)-Ergostatrienol + NADPH + Oxygen + H+ <-> Ergosta-5,7,22,24(28)-tetraen-3beta-ol + NADP+ + 2 H2O  (CYTOPLASM)
   Genes: ERG5 [CAALFM_C702840CA]
   KEGG R07506

9. 14-Demethyllanosterol+6Ferrocytochromeb5+3Oxygen+6H+<=>4alpha-Methylzymosterol-4-carboxylate+6Ferricytochromeb5+4H2O (R07509_C25__cyto), EC 1.14.18.9
   3 Oxygen + 14-Demethyllanosterol + 6 H+ + 6 Ferrocytochrome b5 <-> 6 Ferricytochrome b5 + 4alpha-Methylzymosterol-4-carboxylate + 4 H2O  (CYTOPLASM)
   Genes: ERG25 [CAALFM_CR02370WA] or ERG251 [CAALFM_C401530CA]
   KEGG R07509

10. Episterol+2Ferrocytochromeb5+Oxygen+2H+<=>5,7,24(28)-Ergostatrienol+2Ferricytochromeb5+2H2O (R07505_C25__cyto), EC 1.14.19.20
   Oxygen + 2 H+ + 2 Ferrocytochrome b5 + Episterol <-> 5,7,24(28)-Ergostatrienol + 2 Ferricytochrome b5 + 2 H2O  (CYTOPLASM)
   Genes: ERG3 [CAALFM_C104770CA]
   KEGG R07505

11. 4alpha-Methylzymosterol-4-carboxylate+NADP+<=>3-Keto-4-methylzymosterol+NADPH+H++CO2 (R07494_C25__cyto), EC 1.1.1.170
   NADP+ + 4alpha-Methylzymosterol-4-carboxylate <-> NADPH + H+ + CO2 + 3-Keto-4-methylzymosterol  (CYTOPLASM)
   Genes: ERG26 [CAALFM_C406270CA]
   KEGG R07494

12. 3-Keto-4-methylzymosterol+NADPH+H+<=>4alpha-Methylzymosterol+NADP+ (R07495_C25__cyto), EC 1.1.1.270
   NADPH + H+ + 3-Keto-4-methylzymosterol <-> 4alpha-Methylzymosterol + NADP+  (CYTOPLASM)
   Genes: ERG27 [CAALFM_CR01140CA]
   KEGG R07495

13. 4alpha-Methylzymosterol<=>Zymosterol (R07496_C25__cyto), EC 1.1.1.170, 1.1.1.270
   4alpha-Methylzymosterol + 3 Oxygen + 6 H+ <-> Zymosterol + 4 H2O + CO2  (CYTOPLASM)
   Genes: ERG26 [CAALFM_C406270CA] or ERG27 [CAALFM_CR01140CA]
   KEGG R07496

14. S-Adenosyl-L-methionine+Zymosterol<=>S-Adenosyl-L-homocysteine+Fecosterol (R04427_C25__cyto), EC 2.1.1.41
   S-Adenosyl-L-methionine + Zymosterol <-> Fecosterol + S-Adenosyl-L-homocysteine  (CYTOPLASM)
   Genes: ERG6 [CAALFM_C302150CA]
   KEGG R04427

15. Fecosterol<=>Episterol (R07497_C25__cyto)
   Fecosterol <-> Episterol  (CYTOPLASM)
   KEGG R07497

16. Cholesterolester+H2O=>Cholesterol+Fattyacid (R01462_C25__cyto), EC 3.1.1.13
   Cholesterol ester + H2O -> Cholesterol + Fatty acid  (CYTOPLASM)
   Genes: CAALFM_C207440CA or CAALFM_C200740CA or TGL99 [CAALFM_C113510CA]
   KEGG R01462

17. Acyl-CoA+Cholesterol<=>CoA+Cholesterolester (R01461_C25__cyto), EC 2.3.1.26
   Cholesterol + Acyl-CoA <-> Cholesterol ester + CoA  (CYTOPLASM)
   Genes: ARE2 [CAALFM_C206940CA]
   KEGG R01461

Genes: CAALFM_C207440CA, CAALFM_C200740CA, TGL99, ERG24, ERG11, ERG7, ERG3, ERG6, ERG26, ERG27, ERG1, ERG5, ERG4, ERG25, ERG251, ARE2